One subsystem of Lactobacillus sakei strain RI-516 (Tjmoutinho/Lactobacillus), a genome-scale metabolic model of Latilactobacillus sakei: 95 reactions and 63 genes.
The model file names no subsystems; reactions are grouped by the subsystem or pathway that their identifiers have in BiGG, VMH, KEGG or MetaCyc, so a group may be only a fragment of its pathway.

1. L-methionine R-oxide transport via ABC system
   H2O [cytosol] + ATP [cytosol] + L-methionine R-oxide [extracellular] => ADP [cytosol] + Phosphate [cytosol] + H+ [cytosol] + L-methionine R-oxide [cytosol]
   Genes: 1599__SBML_DOTCSBML_DOT__peg_._199 and 1599__SBML_DOTCSBML_DOT__peg_._200

2. Lead (Pb+2) ABC transporter
   H2O [cytosol] + ATP [cytosol] + Pb [cytosol] => ADP [cytosol] + Phosphate [cytosol] + H+ [cytosol] + Pb [extracellular]
   Genes: 1599__SBML_DOTCSBML_DOT__peg_._1043 or 1599__SBML_DOTCSBML_DOT__peg_._1228 or 1599__SBML_DOTCSBML_DOT__peg_._137 or 1599__SBML_DOTCSBML_DOT__peg_._1510 or 1599__SBML_DOTCSBML_DOT__peg_._730

3. oligopeptide-transporting ATPase, EC 3.6.3.23, 3.A.1.5.-
   H2O [cytosol] + ATP [cytosol] + L-alanylglycine [extracellular] => ADP [cytosol] + Phosphate [cytosol] + H+ [cytosol] + L-alanylglycine [cytosol]
   Genes: 1599__SBML_DOTCSBML_DOT__peg_._845 or 1599__SBML_DOTCSBML_DOT__peg_._847 or 1599__SBML_DOTCSBML_DOT__peg_._846 or (1599__SBML_DOTCSBML_DOT__peg_._425 or 1599__SBML_DOTCSBML_DOT__peg_._849)

4. Dipeptide transport via ABC system (ala-thr), EC 3.A.1.5.-
   H2O [cytosol] + ATP [cytosol] + ala-L-Thr-L [extracellular] => ADP [cytosol] + Phosphate [cytosol] + H+ [cytosol] + ala-L-Thr-L [cytosol]
   Genes: 1599__SBML_DOTCSBML_DOT__peg_._845 or 1599__SBML_DOTCSBML_DOT__peg_._847 or 1599__SBML_DOTCSBML_DOT__peg_._846 or (1599__SBML_DOTCSBML_DOT__peg_._425 or 1599__SBML_DOTCSBML_DOT__peg_._849)

5. Dipeptide transport via ABC system (ala-glu), EC 3.A.1.5.-
   H2O [cytosol] + ATP [cytosol] + ala-L-glu-L [extracellular] => ADP [cytosol] + Phosphate [cytosol] + H+ [cytosol] + ala-L-glu-L [cytosol]
   Genes: 1599__SBML_DOTCSBML_DOT__peg_._845 or 1599__SBML_DOTCSBML_DOT__peg_._847 or 1599__SBML_DOTCSBML_DOT__peg_._846 or (1599__SBML_DOTCSBML_DOT__peg_._425 or 1599__SBML_DOTCSBML_DOT__peg_._849)

6. salicin transport via PEP:Pyr PTS
   Phosphoenolpyruvate [cytosol] + Salicin [extracellular] <=> Pyruvate [cytosol] + Salicin-6P [cytosol]
   Genes: 1599__SBML_DOTCSBML_DOT__peg_._135

7. D-glucosamine transport via PEP:Pyr PTS
   Phosphoenolpyruvate [cytosol] + GLUM [extracellular] <=> Pyruvate [cytosol] + D-Glucosamine phosphate [cytosol]
   Genes: 1599__SBML_DOTCSBML_DOT__peg_._135

8. D-fructose transport via PEP:Pyr PTS
   Phosphoenolpyruvate [cytosol] + D-Fructose [extracellular] <=> Pyruvate [cytosol] + D-fructose-1-phosphate [cytosol]
   Genes: 1599__SBML_DOTCSBML_DOT__peg_._135 and 1599__SBML_DOTCSBML_DOT__peg_._943 and 1599__SBML_DOTCSBML_DOT__peg_._943 and 1599__SBML_DOTCSBML_DOT__peg_._943

9. mannitol transport via PEP:Pyr PTS
   Phosphoenolpyruvate [cytosol] + D-Mannitol [extracellular] <=> Pyruvate [cytosol] + D-mannitol-1-phosphate [cytosol]
   Genes: 1599__SBML_DOTCSBML_DOT__peg_._135

10. maltose transport via PEP:Pyr PTS
   Phosphoenolpyruvate [cytosol] + Maltose [extracellular] <=> Pyruvate [cytosol] + maltose-6-phosphate [cytosol]
   Genes: 1599__SBML_DOTCSBML_DOT__peg_._135

11. sucrose transport via PEP:Pyr PTS
   Phosphoenolpyruvate [cytosol] + Sucrose [extracellular] <=> Pyruvate [cytosol] + 6-Phosphosucrose [cytosol]
   Genes: 1599__SBML_DOTCSBML_DOT__peg_._135 and 1599__SBML_DOTCSBML_DOT__peg_._265 and 1599__SBML_DOTCSBML_DOT__peg_._265

12. Galactitol transport via PEP:Pyr PTS
   Phosphoenolpyruvate [cytosol] + Dulcose [extracellular] <=> Pyruvate [cytosol] + Galactitol 1-phosphate [cytosol]
   Genes: 1599__SBML_DOTCSBML_DOT__peg_._135

13. N-Acetyl-D-glucosamine transport via PEP:Pyr PTS
   Phosphoenolpyruvate [cytosol] + N-Acetyl-D-glucosamine [extracellular] <=> Pyruvate [cytosol] + N-Acetyl-D-glucosamine 6-phosphate [cytosol]
   Genes: 1599__SBML_DOTCSBML_DOT__peg_._1177 and 1599__SBML_DOTCSBML_DOT__peg_._1177 and 1599__SBML_DOTCSBML_DOT__peg_._135

14. arbutin transport via PEP:Pyr PTS
   Phosphoenolpyruvate [cytosol] + Ursin [extracellular] <=> Pyruvate [cytosol] + Arbutin-6P [cytosol]
   Genes: 1599__SBML_DOTCSBML_DOT__peg_._135

15. D-sorbitol transport via PEP:Pyr PTS
   Phosphoenolpyruvate [cytosol] + Sorbitol [extracellular] <=> Pyruvate [cytosol] + Sorbitol 6-phosphate [cytosol]
   Genes: 1599__SBML_DOTCSBML_DOT__peg_._135

16. D-mannose transport via PEP:Pyr PTS
   Phosphoenolpyruvate [cytosol] + D-Mannose [extracellular] <=> Pyruvate [cytosol] + D-mannose-6-phosphate [cytosol]
   Genes: 1599__SBML_DOTCSBML_DOT__peg_._1680 or (1599__SBML_DOTCSBML_DOT__peg_._135 and 1599__SBML_DOTCSBML_DOT__peg_._1678 and 1599__SBML_DOTCSBML_DOT__peg_._1678 and 1599__SBML_DOTCSBML_DOT__peg_._1679)

17. D-glucose transport via PEP:Pyr PTS
   D-Glucose [extracellular] + Phosphoenolpyruvate [cytosol] <=> Pyruvate [cytosol] + D-glucose-6-phosphate [cytosol]
   Genes: 1599__SBML_DOTCSBML_DOT__peg_._135

18. trehalose transport via PEP:Pyr PTS
   Phosphoenolpyruvate [cytosol] + TRHL [extracellular] <=> Pyruvate [cytosol] + Trehalose 6-phosphate [cytosol]
   Genes: 1599__SBML_DOTCSBML_DOT__peg_._135 and 1599__SBML_DOTCSBML_DOT__peg_._1767 and 1599__SBML_DOTCSBML_DOT__peg_._1767

19. cellobiose transport via PEP:Pyr PTS
   Phosphoenolpyruvate [cytosol] + CELB [extracellular] <=> Pyruvate [cytosol] + cellobiose 6-phoshate [cytosol]
   Genes: ((1599__SBML_DOTCSBML_DOT__peg_._1010 or 1599__SBML_DOTCSBML_DOT__peg_._140 or 1599__SBML_DOTCSBML_DOT__peg_._337) and 1599__SBML_DOTCSBML_DOT__peg_._550) or 1599__SBML_DOTCSBML_DOT__peg_._1890

20. Cadmium-translocating P-type ATPase, EC 3.6.3.3, 3.6.3.46, 3.A.3.-.-
   H2O [cytosol] + ATP [cytosol] + Cd2+ [cytosol] => ADP [cytosol] + Phosphate [cytosol] + H+ [cytosol] + Cd2+ [extracellular]
   Genes: 1599__SBML_DOTCSBML_DOT__peg_._1043 or 1599__SBML_DOTCSBML_DOT__peg_._1228 or 1599__SBML_DOTCSBML_DOT__peg_._137 or 1599__SBML_DOTCSBML_DOT__peg_._1510 or 1599__SBML_DOTCSBML_DOT__peg_._730

21. H2Ot5
   H2O [cytosol] => H2O [extracellular]

22. Na+/glutamate symport
   L-Glutamate [extracellular] + Na+ [extracellular] <=> L-Glutamate [cytosol] + Na+ [cytosol]
   Genes: 1599__SBML_DOTCSBML_DOT__peg_._1677

23. L-arabinose transport via proton symport
   H+ [extracellular] + L-Arabinose [extracellular] <=> H+ [cytosol] + L-Arabinose [cytosol]
   Genes: 1599__SBML_DOTCSBML_DOT__peg_._922

24. oligopeptide-transporting ATPase, EC 3.6.3.23, 3.A.1.5.-
   H2O [cytosol] + ATP [cytosol] + Cys-Gly [extracellular] => ADP [cytosol] + Phosphate [cytosol] + H+ [cytosol] + Cys-Gly [cytosol]
   Genes: 1599__SBML_DOTCSBML_DOT__peg_._845 or 1599__SBML_DOTCSBML_DOT__peg_._847 or 1599__SBML_DOTCSBML_DOT__peg_._846 or (1599__SBML_DOTCSBML_DOT__peg_._425 or 1599__SBML_DOTCSBML_DOT__peg_._849)

25. D-gluconate transport via proton symport, reversible
   H+ [extracellular] + GLCN [extracellular] <=> H+ [cytosol] + GLCN [cytosol]
   Genes: 1599__SBML_DOTCSBML_DOT__peg_._1829

26. arginine/ornithine antiporter
   L-Arginine [extracellular] + Ornithine [cytosol] <=> L-Arginine [cytosol] + Ornithine [extracellular]
   Genes: 1599__SBML_DOTCSBML_DOT__peg_._1117 or 1599__SBML_DOTCSBML_DOT__peg_._1911 or 1599__SBML_DOTCSBML_DOT__peg_._1913

27. oligopeptide-transporting ATPase, EC 3.6.3.23, 3.A.1.5.-
   H2O [cytosol] + ATP [cytosol] + Gly-Met [extracellular] => ADP [cytosol] + Phosphate [cytosol] + H+ [cytosol] + Gly-Met [cytosol]
   Genes: 1599__SBML_DOTCSBML_DOT__peg_._845 or 1599__SBML_DOTCSBML_DOT__peg_._847 or 1599__SBML_DOTCSBML_DOT__peg_._846 or (1599__SBML_DOTCSBML_DOT__peg_._425 or 1599__SBML_DOTCSBML_DOT__peg_._849)

28. phosphate-transporting ATPase, EC 3.6.3.27, 3.A.1.7.-, 7.3.2.1
   H2O [cytosol] + ATP [cytosol] + Phosphate [extracellular] <=> ADP [cytosol] + 2 Phosphate [cytosol] + H+ [cytosol]
   Genes: (1599__SBML_DOTCSBML_DOT__peg_._1482 or 1599__SBML_DOTCSBML_DOT__peg_._63) and (1599__SBML_DOTCSBML_DOT__peg_._1485 or 1599__SBML_DOTCSBML_DOT__peg_._1486) and 1599__SBML_DOTCSBML_DOT__peg_._1483 and 1599__SBML_DOTCSBML_DOT__peg_._1484

29. nonpolar-amino-acid-transporting ATPase, EC 3.6.3.22
   H2O [cytosol] + ATP [cytosol] + L-Methionine [extracellular] => ADP [cytosol] + Phosphate [cytosol] + L-Methionine [cytosol] + H+ [cytosol]
   Genes: 1599__SBML_DOTCSBML_DOT__peg_._199 and 1599__SBML_DOTCSBML_DOT__peg_._200

30. Choline ABC transport
   H2O [cytosol] + ATP [cytosol] + Choline sulfate [extracellular] => ADP [cytosol] + Phosphate [cytosol] + H+ [cytosol] + Choline sulfate [cytosol]
   Genes: 1599__SBML_DOTCSBML_DOT__peg_._1074

31. zinc transport via ABC system, EC 3.A.1.15.-, 7.2.2.s
   H2O [cytosol] + ATP [cytosol] + Zn2+ [extracellular] => ADP [cytosol] + Phosphate [cytosol] + Zn2+ [cytosol] + H+ [cytosol]
   Genes: 1599__SBML_DOTCSBML_DOT__peg_._1845

32. choline transport via ABC system
   H2O [cytosol] + ATP [cytosol] + Choline [extracellular] => ADP [cytosol] + Phosphate [cytosol] + H+ [cytosol] + Choline [cytosol]
   Genes: 1599__SBML_DOTCSBML_DOT__peg_._1074

33. oligopeptide-transporting ATPase, EC 3.6.3.23, 3.A.1.5.-
   H2O [cytosol] + ATP [cytosol] + ala-L-asp-L [extracellular] => ADP [cytosol] + Phosphate [cytosol] + H+ [cytosol] + ala-L-asp-L [cytosol]
   Genes: 1599__SBML_DOTCSBML_DOT__peg_._845 or 1599__SBML_DOTCSBML_DOT__peg_._847 or 1599__SBML_DOTCSBML_DOT__peg_._846 or (1599__SBML_DOTCSBML_DOT__peg_._425 or 1599__SBML_DOTCSBML_DOT__peg_._849)

34. Gly-Phe ABC transporters, EC 3.A.1.5.-
   H2O [cytosol] + ATP [cytosol] + Gly-Phe [extracellular] => ADP [cytosol] + Phosphate [cytosol] + H+ [cytosol] + Gly-Phe [cytosol]
   Genes: 1599__SBML_DOTCSBML_DOT__peg_._845 or 1599__SBML_DOTCSBML_DOT__peg_._847 or 1599__SBML_DOTCSBML_DOT__peg_._846 or (1599__SBML_DOTCSBML_DOT__peg_._425 or 1599__SBML_DOTCSBML_DOT__peg_._849)

35. SERt2, EC 2.A.42.-.-
   L-Serine [extracellular] + H+ [extracellular] <=> L-Serine [cytosol] + H+ [cytosol]
   Genes: 1599__SBML_DOTCSBML_DOT__peg_._289

36. D-xylose transport in via proton symport
   H+ [extracellular] + Xylose [extracellular] <=> H+ [cytosol] + Xylose [cytosol]
   Genes: 1599__SBML_DOTCSBML_DOT__peg_._922

37. D-methionine transport via ABC system, EC 7.4.2.j
   H2O [cytosol] + ATP [cytosol] + D-Methionine [extracellular] => ADP [cytosol] + Phosphate [cytosol] + H+ [cytosol] + D-Methionine [cytosol]
   Genes: 1599__SBML_DOTCSBML_DOT__peg_._199 and 1599__SBML_DOTCSBML_DOT__peg_._200

38. Butyro-betaine ABC transport
   H2O [cytosol] + ATP [cytosol] + Butyro-betaine [extracellular] => ADP [cytosol] + Phosphate [cytosol] + H+ [cytosol] + Butyro-betaine [cytosol]
   Genes: (1599__SBML_DOTCSBML_DOT__peg_._1014 or 1599__SBML_DOTCSBML_DOT__peg_._930) and (1599__SBML_DOTCSBML_DOT__peg_._1015 or 1599__SBML_DOTCSBML_DOT__peg_._930) and 1599__SBML_DOTCSBML_DOT__peg_._1016

39. Gly-Cys ABC transporters, EC 3.A.1.5.-
   H2O [cytosol] + ATP [cytosol] + Gly-Cys [extracellular] => ADP [cytosol] + Phosphate [cytosol] + H+ [cytosol] + Gly-Cys [cytosol]
   Genes: 1599__SBML_DOTCSBML_DOT__peg_._845 or 1599__SBML_DOTCSBML_DOT__peg_._847 or 1599__SBML_DOTCSBML_DOT__peg_._846 or (1599__SBML_DOTCSBML_DOT__peg_._425 or 1599__SBML_DOTCSBML_DOT__peg_._849)

40. Xanthine ion-coupled transport, EC 2.A.40.-.-
   H+ [extracellular] + XAN [extracellular] <=> H+ [cytosol] + XAN [cytosol]
   Genes: 1599__SBML_DOTCSBML_DOT__peg_._1810

41. oligopeptide-transporting ATPase, EC 3.6.3.23, 3.A.1.5.-
   H2O [cytosol] + ATP [cytosol] + Gly-Gln [extracellular] => ADP [cytosol] + Phosphate [cytosol] + H+ [cytosol] + Gly-Gln [cytosol]
   Genes: 1599__SBML_DOTCSBML_DOT__peg_._845 or 1599__SBML_DOTCSBML_DOT__peg_._847 or 1599__SBML_DOTCSBML_DOT__peg_._846 or (1599__SBML_DOTCSBML_DOT__peg_._425 or 1599__SBML_DOTCSBML_DOT__peg_._849)

42. allantoin transport in via proton symport
   H+ [extracellular] + Allantoin [extracellular] <=> H+ [cytosol] + Allantoin [cytosol]
   Genes: 1599__SBML_DOTCSBML_DOT__peg_._1757

43. D-galactose transport in via proton symport
   H+ [extracellular] + Galactose [extracellular] <=> H+ [cytosol] + Galactose [cytosol]
   Genes: 1599__SBML_DOTCSBML_DOT__peg_._922

44. cytosine transport in via proton symport
   H+ [extracellular] + Cytosine [extracellular] <=> H+ [cytosol] + Cytosine [cytosol]
   Genes: 1599__SBML_DOTCSBML_DOT__peg_._1757

45. Thiamine transporter
   H+ [extracellular] + Thiamin [extracellular] <=> H+ [cytosol] + Thiamin [cytosol]
   Genes: 1599__SBML_DOTCSBML_DOT__peg_._1757

46. L-lysine reversible transport via proton symport
   L-Lysine [extracellular] + H+ [extracellular] <=> L-Lysine [cytosol] + H+ [cytosol]
   Genes: 1599__SBML_DOTCSBML_DOT__peg_._1245

47. Glycine betaine transport via ABC system, EC 3.A.1.12.-
   H2O [cytosol] + ATP [cytosol] + BET [extracellular] => ADP [cytosol] + Phosphate [cytosol] + H+ [cytosol] + BET [cytosol]
   Genes: ((1599__SBML_DOTCSBML_DOT__peg_._1014 or 1599__SBML_DOTCSBML_DOT__peg_._930) and (1599__SBML_DOTCSBML_DOT__peg_._1015 or 1599__SBML_DOTCSBML_DOT__peg_._930) and 1599__SBML_DOTCSBML_DOT__peg_._1016) or 1599__SBML_DOTCSBML_DOT__peg_._1016

48. Gly-Try ABC transporters, EC 3.A.1.5.-
   H2O [cytosol] + ATP [cytosol] + Gly-Tyr [extracellular] => ADP [cytosol] + Phosphate [cytosol] + H+ [cytosol] + Gly-Tyr [cytosol]
   Genes: 1599__SBML_DOTCSBML_DOT__peg_._845 or 1599__SBML_DOTCSBML_DOT__peg_._847 or 1599__SBML_DOTCSBML_DOT__peg_._846 or (1599__SBML_DOTCSBML_DOT__peg_._425 or 1599__SBML_DOTCSBML_DOT__peg_._849)

49. ATP phosphohydrolase (ferric-ion-transporting), EC 3.6.3.30, 7.2.2.e
   H2O [cytosol] + ATP [cytosol] + fe3 [extracellular] => ADP [cytosol] + Phosphate [cytosol] + H+ [cytosol] + fe3 [cytosol]

50. Proton sodium antiport
   H+ [cytosol] + Na+ [extracellular] <=> H+ [extracellular] + Na+ [cytosol]
   Genes: 1599__SBML_DOTCSBML_DOT__peg_._1023 or 1599__SBML_DOTCSBML_DOT__peg_._393 or 1599__SBML_DOTCSBML_DOT__peg_._393

51. manganese transport in via proton symport, EC 2.A.55.-.-
   Mn2+ [extracellular] + H+ [extracellular] => Mn2+ [cytosol] + H+ [cytosol]
   Genes: 1599__SBML_DOTCSBML_DOT__peg_._1019 or 1599__SBML_DOTCSBML_DOT__peg_._766

52. cobalt transport in/out via permease (no H+)
   Co2+ [cytosol] <=> Co2+ [extracellular]
   Genes: 1599__SBML_DOTCSBML_DOT__peg_._1207 or 1599__SBML_DOTCSBML_DOT__peg_._1458

53. arsenobetaine transport in via ABC system
   H2O [cytosol] + ATP [cytosol] + ARSENOBETAINE [extracellular] => ADP [cytosol] + Phosphate [cytosol] + H+ [cytosol] + ARSENOBETAINE [cytosol]
   Genes: (1599__SBML_DOTCSBML_DOT__peg_._1014 or 1599__SBML_DOTCSBML_DOT__peg_._930) and (1599__SBML_DOTCSBML_DOT__peg_._1015 or 1599__SBML_DOTCSBML_DOT__peg_._930) and 1599__SBML_DOTCSBML_DOT__peg_._1016

54. L-methionine S-oxide transport via ABC system
   H2O [cytosol] + ATP [cytosol] + L-Methionine S-oxide [extracellular] => ADP [cytosol] + Phosphate [cytosol] + H+ [cytosol] + L-Methionine S-oxide [cytosol]
   Genes: 1599__SBML_DOTCSBML_DOT__peg_._199 and 1599__SBML_DOTCSBML_DOT__peg_._200

55. Mercury (Hg+2) ABC transporter
   H2O [cytosol] + ATP [cytosol] + Hg2+ [cytosol] => ADP [cytosol] + Phosphate [cytosol] + H+ [cytosol] + Hg2+ [extracellular]
   Genes: 1599__SBML_DOTCSBML_DOT__peg_._1043 or 1599__SBML_DOTCSBML_DOT__peg_._1228 or 1599__SBML_DOTCSBML_DOT__peg_._137 or 1599__SBML_DOTCSBML_DOT__peg_._1510 or 1599__SBML_DOTCSBML_DOT__peg_._730

56. oligopeptide-transporting ATPase, EC 3.6.3.23, 3.A.1.5.-
   H2O [cytosol] + ATP [cytosol] + Ala-Leu [extracellular] => ADP [cytosol] + Phosphate [cytosol] + H+ [cytosol] + Ala-Leu [cytosol]
   Genes: 1599__SBML_DOTCSBML_DOT__peg_._845 or 1599__SBML_DOTCSBML_DOT__peg_._847 or 1599__SBML_DOTCSBML_DOT__peg_._846 or (1599__SBML_DOTCSBML_DOT__peg_._425 or 1599__SBML_DOTCSBML_DOT__peg_._849)

57. oligopeptide-transporting ATPase, EC 3.6.3.23
   H2O [cytosol] + ATP [cytosol] + gly-asp-L [extracellular] => ADP [cytosol] + Phosphate [cytosol] + H+ [cytosol] + gly-asp-L [cytosol]
   Genes: 1599__SBML_DOTCSBML_DOT__peg_._845 or 1599__SBML_DOTCSBML_DOT__peg_._847 or 1599__SBML_DOTCSBML_DOT__peg_._846 or (1599__SBML_DOTCSBML_DOT__peg_._425 or 1599__SBML_DOTCSBML_DOT__peg_._849)

58. monosaccharide-transporting ATPase, EC 3.6.3.17
   H2O [cytosol] + ATP [cytosol] + D-Ribose [extracellular] => ADP [cytosol] + Phosphate [cytosol] + H+ [cytosol] + D-Ribose [cytosol]
   Genes: 1599__SBML_DOTCSBML_DOT__peg_._319

59. Hypoxanthine ion-coupled transport
   H+ [extracellular] + HYXN [extracellular] <=> H+ [cytosol] + HYXN [cytosol]
   Genes: 1599__SBML_DOTCSBML_DOT__peg_._1108 or 1599__SBML_DOTCSBML_DOT__peg_._1184 or 1599__SBML_DOTCSBML_DOT__peg_._990

60. Crotono-betaine ABC transport
   H2O [cytosol] + ATP [cytosol] + crotonobetaine [extracellular] => ADP [cytosol] + Phosphate [cytosol] + H+ [cytosol] + crotonobetaine [cytosol]
   Genes: (1599__SBML_DOTCSBML_DOT__peg_._1014 or 1599__SBML_DOTCSBML_DOT__peg_._930) and (1599__SBML_DOTCSBML_DOT__peg_._1015 or 1599__SBML_DOTCSBML_DOT__peg_._930) and 1599__SBML_DOTCSBML_DOT__peg_._1016

61. Dipeptide transport via ABC system (gly-pro-L), EC 3.A.1.5.-
   H2O [cytosol] + ATP [cytosol] + gly-pro-L [extracellular] => ADP [cytosol] + Phosphate [cytosol] + H+ [cytosol] + gly-pro-L [cytosol]
   Genes: 1599__SBML_DOTCSBML_DOT__peg_._845 or 1599__SBML_DOTCSBML_DOT__peg_._847 or 1599__SBML_DOTCSBML_DOT__peg_._846 or (1599__SBML_DOTCSBML_DOT__peg_._425 or 1599__SBML_DOTCSBML_DOT__peg_._849)

62. Gly-Leu ABC transporters, EC 3.A.1.5.-
   H2O [cytosol] + ATP [cytosol] + Gly-Leu [extracellular] => ADP [cytosol] + Phosphate [cytosol] + H+ [cytosol] + Gly-Leu [cytosol]
   Genes: 1599__SBML_DOTCSBML_DOT__peg_._845 or 1599__SBML_DOTCSBML_DOT__peg_._847 or 1599__SBML_DOTCSBML_DOT__peg_._846 or (1599__SBML_DOTCSBML_DOT__peg_._425 or 1599__SBML_DOTCSBML_DOT__peg_._849)

63. Biotin ABC transporter
   H2O [cytosol] + ATP [cytosol] + BIOT [extracellular] => ADP [cytosol] + Phosphate [cytosol] + H+ [cytosol] + BIOT [cytosol]
   Genes: 1599__SBML_DOTCSBML_DOT__peg_._1425

64. ABC-type manganese permease complex, EC 3.6.3.35, 3.A.1.15.-, 7.2.2.c
   H2O [cytosol] + ATP [cytosol] + Mn2+ [extracellular] => ADP [cytosol] + Phosphate [cytosol] + Mn2+ [cytosol] + H+ [cytosol]
   Genes: 1599__SBML_DOTCSBML_DOT__peg_._341 and 1599__SBML_DOTCSBML_DOT__peg_._342 and 1599__SBML_DOTCSBML_DOT__peg_._343

65. O2 transport via diffusion
   O2 [extracellular] <=> O2 [cytosol]

66. Dipeptide transport via ABC system (gly-glu)
   H2O [cytosol] + ATP [cytosol] + gly-glu-L [extracellular] => ADP [cytosol] + Phosphate [cytosol] + H+ [cytosol] + gly-glu-L [cytosol]
   Genes: 1599__SBML_DOTCSBML_DOT__peg_._845 or 1599__SBML_DOTCSBML_DOT__peg_._847 or 1599__SBML_DOTCSBML_DOT__peg_._846 or (1599__SBML_DOTCSBML_DOT__peg_._425 or 1599__SBML_DOTCSBML_DOT__peg_._849)

67. oligopeptide-transporting ATPase, EC 3.6.3.23, 3.A.1.5.-
   H2O [cytosol] + ATP [cytosol] + Ala-Gln [extracellular] => ADP [cytosol] + Phosphate [cytosol] + H+ [cytosol] + Ala-Gln [cytosol]
   Genes: 1599__SBML_DOTCSBML_DOT__peg_._845 or 1599__SBML_DOTCSBML_DOT__peg_._847 or 1599__SBML_DOTCSBML_DOT__peg_._846 or (1599__SBML_DOTCSBML_DOT__peg_._425 or 1599__SBML_DOTCSBML_DOT__peg_._849)

68. Uracil permease, EC 2.A.40.-.-
   H+ [extracellular] + Uracil [extracellular] <=> H+ [cytosol] + Uracil [cytosol]
   Genes: 1599__SBML_DOTCSBML_DOT__peg_._1757 or 1599__SBML_DOTCSBML_DOT__peg_._647

69. Dipeptide transport via ABC system (met-ala), EC 3.A.1.5.-
   H2O [cytosol] + ATP [cytosol] + met-L-ala-L [extracellular] => ADP [cytosol] + Phosphate [cytosol] + H+ [cytosol] + met-L-ala-L [cytosol]
   Genes: 1599__SBML_DOTCSBML_DOT__peg_._845 or 1599__SBML_DOTCSBML_DOT__peg_._847 or 1599__SBML_DOTCSBML_DOT__peg_._846 or (1599__SBML_DOTCSBML_DOT__peg_._425 or 1599__SBML_DOTCSBML_DOT__peg_._849)

70. Dipeptide transport via ABC system (gly-asn), EC 3.A.1.5.-
   H2O [cytosol] + ATP [cytosol] + gly-asn-L [extracellular] => ADP [cytosol] + Phosphate [cytosol] + H+ [cytosol] + gly-asn-L [cytosol]
   Genes: 1599__SBML_DOTCSBML_DOT__peg_._845 or 1599__SBML_DOTCSBML_DOT__peg_._847 or 1599__SBML_DOTCSBML_DOT__peg_._846 or (1599__SBML_DOTCSBML_DOT__peg_._425 or 1599__SBML_DOTCSBML_DOT__peg_._849)

71. Potassium uptake, EC 1.A.1.-.-
   K+ [extracellular] <=> K+ [cytosol]
   Genes: 1599__SBML_DOTCSBML_DOT__peg_._1948

72. oligopeptide-transporting ATPase, EC 3.6.3.23, 3.A.1.5.-
   H2O [cytosol] + ATP [cytosol] + Ala-His [extracellular] => ADP [cytosol] + Phosphate [cytosol] + H+ [cytosol] + Ala-His [cytosol]
   Genes: 1599__SBML_DOTCSBML_DOT__peg_._845 or 1599__SBML_DOTCSBML_DOT__peg_._847 or 1599__SBML_DOTCSBML_DOT__peg_._846 or (1599__SBML_DOTCSBML_DOT__peg_._425 or 1599__SBML_DOTCSBML_DOT__peg_._849)

73. CO2 transporter via diffusion
   CO2 [extracellular] <=> CO2 [cytosol]

74. calcium transport in/out via proton antiporter, EC 2.A.19.-.-
   Ca2+ [extracellular] + H+ [cytosol] => Ca2+ [cytosol] + H+ [extracellular]

75. Branched chain amino acid:H+ symporter (Isoleucine)
   H+ [extracellular] + L-Isoleucine [extracellular] => H+ [cytosol] + L-Isoleucine [cytosol]

76. NADP transporter
   NADP [extracellular] => NADP [cytosol]

77. NADH dehydrogenase (demethylmenaquinone-8 & 2.8 protons), EC 1.6.5.3
   NAD [cytosol] + 2.8 H+ [extracellular] + 2-Demethylmenaquinol 8 [cytosol] => NADH [cytosol] + 3.8 H+ [cytosol] + 2-Demethylmenaquinone 8 [cytosol]

78. Transport of putrescine, extracellular
   H+ [extracellular] + Putrescine [extracellular] => H+ [cytosol] + Putrescine [cytosol]

79. CoA transporter
   CoA [extracellular] => CoA [cytosol]

80. spermidine transport via ABC system, EC 3.6.3.31
   H2O [cytosol] + ATP [cytosol] + Spermidine [extracellular] => ADP [cytosol] + Phosphate [cytosol] + H+ [cytosol] + Spermidine [cytosol]

81. chlorideion transport out via diffusion
   Cl- [extracellular] => Cl- [cytosol]

82. riboflavin transport in via proton symport
   H+ [extracellular] + Riboflavin [extracellular] => H+ [cytosol] + Riboflavin [cytosol]

83. Heme transport via ABC system
   H2O [cytosol] + ATP [cytosol] + Heme [extracellular] => ADP [cytosol] + Phosphate [cytosol] + Heme [cytosol] + H+ [cytosol]

84. L-tryptophan transport in via proton symport, EC 2.A.3.1.-
   L-Tryptophan [extracellular] + H+ [extracellular] => L-Tryptophan [cytosol] + H+ [cytosol]

85. Menaquinone transport
   Menaquinone 7 [extracellular] => Menaquinone 7 [cytosol]

86. M-diaminopimelic acid ABC transport, EC 7.4.2.-
   H2O [cytosol] + ATP [cytosol] + meso-2,6-Diaminopimelate [extracellular] => ADP [cytosol] + Phosphate [cytosol] + H+ [cytosol] + meso-2,6-Diaminopimelate [cytosol]

87. L-valine transport in via proton symport
   H+ [extracellular] + L-Valine [extracellular] => H+ [cytosol] + L-Valine [cytosol]

88. Octadecanoate transport via proton symport
   H+ [extracellular] + ocdca [extracellular] => H+ [cytosol] + ocdca [cytosol]

89. folate transport via proton simport
   H+ [extracellular] + Folate [extracellular] => H+ [cytosol] + Folate [cytosol]

90. sulfate transport in via proton symport, EC 2.A.53.-.-
   Sulfate [extracellular] + H+ [extracellular] => Sulfate [cytosol] + H+ [cytosol]

91. ARGt2
   L-Arginine [extracellular] + H+ [extracellular] => L-Arginine [cytosol] + H+ [cytosol]

92. Copper transport via ABC system
   H2O [cytosol] + ATP [cytosol] + Cu2+ [extracellular] => ADP [cytosol] + Phosphate [cytosol] + Cu2+ [cytosol] + H+ [cytosol]
   Genes: 1599__SBML_DOTCSBML_DOT__peg_._1043 or 1599__SBML_DOTCSBML_DOT__peg_._1228 or 1599__SBML_DOTCSBML_DOT__peg_._137 or 1599__SBML_DOTCSBML_DOT__peg_._1510 or 1599__SBML_DOTCSBML_DOT__peg_._730

93. Copper-transporting ATPase, EC 3.6.3.-, 3.6.3.4, 3.A.3.-.-
   H2O [cytosol] + ATP [cytosol] + Cu2+ [cytosol] => ADP [cytosol] + Phosphate [cytosol] + Cu2+ [extracellular] + H+ [cytosol]
   Genes: 1599__SBML_DOTCSBML_DOT__peg_._1043 or 1599__SBML_DOTCSBML_DOT__peg_._1228 or 1599__SBML_DOTCSBML_DOT__peg_._137 or 1599__SBML_DOTCSBML_DOT__peg_._1510 or 1599__SBML_DOTCSBML_DOT__peg_._730

94. Mg2+-importing ATPase, EC 3.6.3.2, 7.2.2.m
   H2O [cytosol] + ATP [cytosol] + Mg [extracellular] => ADP [cytosol] + Phosphate [cytosol] + H+ [cytosol] + Mg [cytosol]

95. magnesium transport in/out via permease (no H+), EC 1.A.35.-.-
   Mg [cytosol] <=> Mg [extracellular]
   Genes: 1599__SBML_DOTCSBML_DOT__peg_._1207 or 1599__SBML_DOTCSBML_DOT__peg_._1458

Subsystem: Transport